A KEGG organism pathway
Organism: Roseomonas cutis (Prokaryotes > Bacteria > Alphaproteobacteria > Roseomonas)
The steps and any description are KEGG's general ones. This genome's genes are matched to them by orthology.
Only part of this genome's gene assignments is listed here.

Reactions
- Succinate <=> Succinyl-CoA. ATP + Succinate + CoA <=> ADP + Orthophosphate + Succinyl-CoA (R00405, EC 6.2.1.5). Catalysed by succinyl-CoA synthetase alpha subunit: sucD (LPC08_18800).
- Benzoate <=> (1R,6S)-1,6-Dihydroxycyclohexa-2,4-diene-1-carboxylate. Benzoate + NADH + H+ + Oxygen <=> (1R,6S)-1,6-Dihydroxycyclohexa-2,4-diene-1-carboxylate + NAD+ (R05621, EC 1.14.12.10). Catalysed by benzoate/toluate 1,2-dioxygenase subunit beta: benB (LPC08_21975).
- Toluate <=> cis-1,2-Dihydroxy-4-methylcyclohexa-3,5-diene-1-carboxylate. Toluate + Oxygen + NADH + H+ <=> cis-1,2-Dihydroxy-4-methylcyclohexa-3,5-diene-1-carboxylate + NAD+ (R05290, EC 1.14.12.-). Catalysed by benzoate/toluate 1,2-dioxygenase subunit beta: benB.
- o-Toluate <=> 1,2-Dihydroxy-6-methylcyclohexa-3,5-dienecarboxylate. o-Toluate + Oxygen + NADH + H+ <=> 1,2-Dihydroxy-6-methylcyclohexa-3,5-dienecarboxylate + NAD+ (R05428, EC 1.14.12.-). Catalysed by benzoate/toluate 1,2-dioxygenase subunit beta: benB.
- m-Methylbenzoate <=> 1,6-Dihydroxy-5-methylcyclohexa-2,4-dienecarboxylate. m-Methylbenzoate + NADH + Oxygen + H+ <=> 1,6-Dihydroxy-5-methylcyclohexa-2,4-dienecarboxylate + NAD+ (R05665, EC 1.14.12.-). Catalysed by benzoate/toluate 1,2-dioxygenase subunit beta: benB.
- Acetate <=> Acetyl-CoA. ATP + Acetate + CoA <=> AMP + Diphosphate + Acetyl-CoA (R00235, EC 6.2.1.1). Catalysed by acetyl-CoA synthetase: acs (LPC08_18995), acs (LPC08_21835).
- Catechol <=> cis,cis-Muconate. Catechol + Oxygen <=> cis,cis-Muconate (R00817, EC 1.13.11.1). Catalysed by catechol 1,2-dioxygenase: catA (LPC08_21990).
- Nitrite <=> Nitrate. Nitrite + Acceptor + H2O <=> Nitrate + Reduced acceptor (R00798, EC 1.7.99.-). Catalysed by nitrate reductase (cytochrome): napA (LPC08_25580).
- Pyruvate <=> Phosphoenolpyruvate. ATP + Pyruvate <=> ADP + Phosphoenolpyruvate (R00200, EC 2.7.1.40). Catalysed by pyruvate kinase: pyk (LPC08_22500).
- Pyruvate <=> Acetyl-CoA. Pyruvate + CoA + NAD+ <=> Acetyl-CoA + CO2 + NADH + H+ (R00209, EC 1.2.1.104). Catalysed by dihydrolipoyl dehydrogenase: lpdA (LPC08_01420), lpdA (LPC08_09375).
- 4-Methylcatechol <=> 3-Methyl-cis,cis-hexadienedioate. 4-Methylcatechol + Oxygen <=> 3-Methyl-cis,cis-hexadienedioate (R05299, EC 1.13.11.1). Catalysed by catechol 1,2-dioxygenase: catA.
- 2-Oxoglutarate <=> Succinyl-CoA. 2-Oxoglutarate + CoA + NAD+ <=> Succinyl-CoA + CO2 + NADH + H+ (R08549, EC 1.2.1.105). Catalysed by dihydrolipoyl dehydrogenase: lpdA.
- L-Glutamate <=> L-Glutamyl-tRNA(Glu). tRNA(Glu) + L-Glutamate + ATP <=> L-Glutamyl-tRNA(Glu) + Diphosphate + AMP (R05578, EC 6.1.1.17). Catalysed by glutamyl-tRNA synthetase: gltX (LPC08_07575), gltX (LPC08_09490).
- Toluate <=> cis-1,2-Dihydroxy-4-methylcyclohexa-3,5-diene-1-carboxylate. Toluate + Oxygen + NADPH + H+ <=> cis-1,2-Dihydroxy-4-methylcyclohexa-3,5-diene-1-carboxylate + NADP+ (R05291, EC 1.14.12.-). Catalysed by benzoate/toluate 1,2-dioxygenase subunit beta: benB.
- 4-Maleylacetoacetate <=> 4-Fumarylacetoacetate (R03181, EC 5.2.1.2). Catalysed by maleylacetoacetate isomerase: maiA (LPC08_14525).
- Benzoate <=> (1R,6S)-1,6-Dihydroxycyclohexa-2,4-diene-1-carboxylate. Benzoate + NADPH + H+ + Oxygen <=> (1R,6S)-1,6-Dihydroxycyclohexa-2,4-diene-1-carboxylate + NADP+ (R05622, EC 1.14.12.10). Catalysed by benzoate/toluate 1,2-dioxygenase subunit beta: benB.
- Urea <=> HCO3- + Ammonia. Urea + 2 H2O <=> HCO3- + 2 Ammonia (R13420, EC 3.5.1.5). Catalysed by urease subunit alpha: ureC (LPC08_04045); urease subunit gamma: LPC08_04055.
- Ammonia <=> L-Glutamine. ATP + L-Glutamate + Ammonia <=> ADP + Orthophosphate + L-Glutamine (R00253, EC 6.3.1.2). Catalysed by glutamine synthetase: glnA (LPC08_03615).
- LL-2,6-Diaminoheptanedioate <=> meso-2,6-Diaminoheptanedioate (R02735, EC 5.1.1.7). Catalysed by diaminopimelate epimerase: dapF (LPC08_04705).
- 2,3,4,5-Tetrahydrodipicolinate <=> (2S,4S)-4-Hydroxy-2,3,4,5-tetrahydrodipicolinate. 2,3,4,5-Tetrahydrodipicolinate + NAD+ + H2O <=> (2S,4S)-4-Hydroxy-2,3,4,5-tetrahydrodipicolinate + NADH + H+ (R04198, EC 1.17.1.8). Catalysed by 4-hydroxy-tetrahydrodipicolinate reductase: dapB (LPC08_21705).
- 2,3,4,5-Tetrahydrodipicolinate <=> (2S,4S)-4-Hydroxy-2,3,4,5-tetrahydrodipicolinate. 2,3,4,5-Tetrahydrodipicolinate + NADP+ + H2O <=> (2S,4S)-4-Hydroxy-2,3,4,5-tetrahydrodipicolinate + NADPH + H+ (R04199, EC 1.17.1.8). Catalysed by 4-hydroxy-tetrahydrodipicolinate reductase: dapB.
- 2,3,4,5-Tetrahydrodipicolinate <=> N-Succinyl-2-L-amino-6-oxoheptanedioate. Succinyl-CoA + 2,3,4,5-Tetrahydrodipicolinate + H2O <=> CoA + N-Succinyl-2-L-amino-6-oxoheptanedioate (R04365, EC 2.3.1.117). Catalysed by 2,3,4,5-tetrahydropyridine-2,6-dicarboxylate N-succinyltransferase: dapD (LPC08_07920).
- 4-Chlorocatechol <=> 3-Chloro-cis,cis-muconate. 4-Chlorocatechol + Oxygen <=> 3-Chloro-cis,cis-muconate (R04258, EC 1.13.11.1). Catalysed by catechol 1,2-dioxygenase: catA.
- 2-Fluorobenzoate <=> 2-Fluorocyclohexadiene-cis,cis-1,2-diol-1-carboxylate. 2-Fluorobenzoate + NADH + H+ + Oxygen <=> 2-Fluorocyclohexadiene-cis,cis-1,2-diol-1-carboxylate + NAD+ (R08100, EC 1.14.12.10). Catalysed by benzoate/toluate 1,2-dioxygenase subunit beta: benB.
- 2-Fluorobenzoate <=> 6-Fluorocyclohexadiene-cis,cis-1,2-diol-1-carboxylate. 2-Fluorobenzoate + NADH + H+ + Oxygen <=> 6-Fluorocyclohexadiene-cis,cis-1,2-diol-1-carboxylate + NAD+ (R08101, EC 1.14.12.10). Catalysed by benzoate/toluate 1,2-dioxygenase subunit beta: benB.
- 3-Fluorocatechol <=> 2-Fluoro-cis,cis-muconate. 3-Fluorocatechol + Oxygen <=> 2-Fluoro-cis,cis-muconate (R08114, EC 1.13.11.1). Catalysed by catechol 1,2-dioxygenase: catA.
- 4-Fluorocatechol <=> 3-Fluoro-cis,cis-muconate. 4-Fluorocatechol + Oxygen <=> 3-Fluoro-cis,cis-muconate (R08115, EC 1.13.11.1). Catalysed by catechol 1,2-dioxygenase: catA.
- 3-Fluorobenzoate <=> 3-Fluorocyclohexadiene-cis,cis-1,2-diol-1-carboxylate. 3-Fluorobenzoate + NADH + Oxygen + H+ <=> 3-Fluorocyclohexadiene-cis,cis-1,2-diol-1-carboxylate + NAD+ (R08108, EC 1.14.12.10). Catalysed by benzoate/toluate 1,2-dioxygenase subunit beta: benB.
- 3-Fluorobenzoate <=> 5-Fluorocyclohexadiene-cis,cis-1,2-diol-1-carboxylate. 3-Fluorobenzoate + NADH + H+ + Oxygen <=> 5-Fluorocyclohexadiene-cis,cis-1,2-diol-1-carboxylate + NAD+ (R08109, EC 1.14.12.10). Catalysed by benzoate/toluate 1,2-dioxygenase subunit beta: benB.
- 4-Fluorobenzoate <=> 4-Fluorocyclohexadiene-cis,cis-1,2-diol-1-carboxylate. 4-Fluorobenzoate + NADH + H+ + Oxygen <=> 4-Fluorocyclohexadiene-cis,cis-1,2-diol-1-carboxylate + NAD+ (R08110, EC 1.14.12.10). Catalysed by benzoate/toluate 1,2-dioxygenase subunit beta: benB.
- Tetrachlorocatechol <=> Tetrachloro-cis,cis-muconate. Tetrachlorocatechol + Oxygen <=> Tetrachloro-cis,cis-muconate (R09134, EC 1.13.11.1). Catalysed by catechol 1,2-dioxygenase: catA.

Other genes on the map
- prpB (LPC08_06940): methylisocitrate lyase [K03417; EC 4.1.3.30]

This pathway is Microbial metabolism in diverse environments - Roseomonas cutis.
KEGG pathway rcd01120
Class: Pathway map
